Drug metabolism in Helicobacter pylori Hp A 16
Subsystem of AGORA2 Helicobacter pylori Hp A 16, a genome-scale metabolic model of Helicobacter pylori Hp A 16, version 2.01. It holds 4 reactions and 1 gene.
Reactions are grouped by the subsystem they have in other AGORA2 strains.

- Chloramphenicol + H+ + NADPH <=> H2O + NADP+ + Nitrosochloramphenicol in the cytoplasm. Chloramphenicol Microbiota nitroreduction, encoded by 992055.3.797.peg.
- 4 H+ [cytoplasm] + 0.5 O2 [cytoplasm] + Ubiquinol-8 [cytoplasm] => H2O [cytoplasm] + 4 H+ [periplasm] + Ubiquinone-8 [cytoplasm]. Cytochrome Cbb3 oxidase (Ubiquinol), periplasmatic, no gene assigned.
- Clonazepam + 3 H+ + 3 NADPH <=> 7-Aminoclonazepam + 2 H2O + 3 NADP+ in the cytoplasm. Clonazepam Microbiota nitroreduction, encoded by 992055.3.797.peg.
- 3 H+ + 3 NADPH + Nitrazepam, Benzalin, Neozepam <=> 7-Amino Nitrozepam + 2 H2O + 3 NADP+ in the cytoplasm. Nitrazepam Microbiota nitroreduction, encoded by 992055.3.797.peg.